Glyoxylate and dicarboxylate metabolism in Gracilinema caldarium DSM 7334
Subsystem of KBase model GCF_000219725.1, a genome-scale metabolic model of Gracilinema caldarium DSM 7334. It holds 4 reactions and 3 genes.
The model file names no subsystems; reactions are grouped by the subsystem or pathway that their identifiers have in BiGG, VMH, KEGG or MetaCyc, so a group may be only a fragment of its pathway.

reaction | equation | compartment | EC | gene rule | PMID
rxn00328_c0: 4-hydroxy-2-oxoglutarate glyoxylate-lyase (pyruvate-forming) | 4-Hydroxy-2-oxoglutarate <-> Pyruvate + Glyoxalate | cytosol | 4.1.3.16, 4.1.3.42 | SPICA_RS03160 | -
rxn05734_c0: aldehyde dehydrogenase (glyoxylate, NAD) | H2O + NAD + Glyoxalate <-> NADH + 2 H+ + Oxalate | cytosol | - | SPICA_RS12815 | -
rxn00980_c0: 2-Phosphoglycolate phosphohydrolase | H2O + 2-Phosphoglycolate -> Phosphate + Glycolate | cytosol | 3.1.3.18 | SPICA_RS03535 | -
rxn00979_c0: glycolaldehyde:NAD+ oxidoreductase | H2O + NAD + Glycolaldehyde -> NADH + 2 H+ + Glycolate | cytosol | 1.2.1.21 | - | -

Genes: SPICA_RS12815, SPICA_RS03160, SPICA_RS03535